One subsystem of EMBL GEMs Beduini massiliensis GM1, a genome-scale metabolic model of Beduini massiliensis GM1: 15 reactions and 12 genes.
The model file names no subsystems; reactions are grouped by the subsystem or pathway that their identifiers have in BiGG, VMH, KEGG or MetaCyc, so a group may be only a fragment of its pathway.

reaction | equation | compartment | EC | gene rule | PMID
Acetolactate synthase | H+ + 2 Pyruvate -> (S)-2-Acetolactate + CO2 | cytosol | 2.2.1.6 | WP_041140020.1 or (WP_041140020.1 and WP_041140026.1) | -
Ketol-acid reductoisomerase (2,3-dihydroxy-3-methylbutanoate) | (R)-2,3-Dihydroxy-3-methylbutanoate + NADP+ <-> (S)-2-Acetolactate + H+ + NADPH | cytosol | 1.1.1.86 | WP_041140025.1 | -
Dihydroxy-acid dehydratase (2,3-dihydroxy-3-methylbutanoate) | (R)-2,3-Dihydroxy-3-methylbutanoate -> 3-Methyl-2-oxobutanoate + H2O | cytosol | 4.2.1.9 | WP_041138074.1 or WP_041140021.1 | -
2-isopropylmalate synthase | 3-Methyl-2-oxobutanoate + Acetyl-CoA + H2O -> 3-Carboxy-3-hydroxy-4-methylpentanoate + CoA + H+ | cytosol | 2.3.3.13 | WP_041140027.1 | -
2-isopropylmalate hydratase | 2-Isopropylmaleate + H2O <-> 3-Carboxy-3-hydroxy-4-methylpentanoate | cytosol | 4.2.1.33 | WP_041140023.1 and WP_041140024.1 | -
Valine transaminase | 2-Oxoglutarate + L-Valine <-> 3-Methyl-2-oxobutanoate + L-Glutamate | cytosol | 2.6.1.6 | WP_041138136.1 | -
Isoleucine transaminase | 2-Oxoglutarate + L-Isoleucine <-> (S)-3-Methyl-2-oxopentanoate + L-Glutamate | cytosol | 2.6.1.42 | WP_041138136.1 | -
Leucine transaminase | 2-Oxoglutarate + L-Leucine <-> 4-Methyl-2-oxopentanoate + L-Glutamate | cytosol | 2.6.1.67 | WP_041138136.1 | -
3-isopropylmalate dehydrogenase | 3-Carboxy-2-hydroxy-4-methylpentanoate + NAD+ -> 3-Carboxy-4-methyl-2-oxopentanoate + H+ + NADH | cytosol | 1.1.1.85 | WP_041140022.1 | -
2-Oxo-4-methyl-3-carboxypentanoate decarboxylation | 3-Carboxy-4-methyl-2-oxopentanoate + H+ -> 4-Methyl-2-oxopentanoate + CO2 | cytosol | 1.1.1.85 | none (spontaneous) | -
3-isopropylmalate dehydratase | 3-Carboxy-2-hydroxy-4-methylpentanoate <-> 2-Isopropylmaleate + H2O | cytosol | 4.2.1.33 | WP_041140023.1 and WP_041140024.1 | -
L-threonine deaminase | L-Threonine -> 2-Oxobutanoate + Ammonium | cytosol | 4.3.1.19 | WP_041138036.1 or WP_041138232.1 | -
2-aceto-2-hydroxybutanoate synthase | 2-Oxobutanoate + H+ + Pyruvate -> (S)-2-Aceto-2-hydroxybutanoate + CO2 | cytosol | 2.2.1.6 | WP_041140020.1 and WP_041140026.1 | -
Ketol-acid reductoisomerase (2-Acetolactate) | (S)-2-Aceto-2-hydroxybutanoate + H+ + NADPH <-> (R)-2,3-Dihydroxy-3-methylpentanoate + NADP+ | cytosol | 1.1.1.86 | WP_041140025.1 | -
Dihydroxy-acid dehydratase (2,3-dihydroxy-3-methylpentanoate) | (R)-2,3-Dihydroxy-3-methylpentanoate -> (S)-3-Methyl-2-oxopentanoate + H2O | cytosol | 4.2.1.9 | WP_041138074.1 or WP_041140021.1 | -

Genes: WP_041140020.1, WP_041140026.1, WP_041138074.1, WP_041140021.1, WP_041138136.1, WP_041140022.1, WP_041140023.1, WP_041140024.1, WP_041140027.1, WP_041140025.1, WP_041138036.1, WP_041138232.1

Subsystem: Valine, leucine, and isoleucine metabolism